A KEGG organism pathway
Organism: Salmonella enterica subsp. enterica serovar Typhimurium DT2 (Prokaryotes > Bacteria > Enterobacteria > Salmonella)
Derived from the reference map by orthology, which does not show that the pathway is active here.

## Reactions
L-Selenocysteine => L-Alanine + Hydrogen selenide. L-Selenocysteine + Reduced acceptor <=> Hydrogen selenide + L-Alanine + Acceptor (R03599, EC 4.4.1.16). Catalysed by cysteine desulfurase / selenocysteine lyase: STMDT2_13051.
Hydrogen selenide => Selenophosphoric acid. ATP + Hydrogen selenide + H2O <=> AMP + Selenophosphoric acid + Orthophosphate (R03595, EC 2.7.9.3). Catalysed by selenide, water dikinase: selD (STMDT2_12301).
L-Seryl-tRNA(Sec) + Selenophosphoric acid => L-Selenocysteinyl-tRNA(Sec). L-Seryl-tRNA(Sec) + Selenophosphoric acid <=> L-Selenocysteinyl-tRNA(Sec) + Orthophosphate (R08219, EC 2.9.1.1). Catalysed by L-seryl-tRNA(Ser) seleniumtransferase: STMDT2_42921, selA (STMDT2_35671).
Selenate => Adenylyl selenate. ATP + Selenate <=> Diphosphate + Adenylyl selenate (R04929, EC 2.7.7.4). Catalysed by sulfate adenylyltransferase subunit 1: cysN (STMDT2_28341); sulfate adenylyltransferase subunit 2: cysD (STMDT2_28351).
L-Selenocysteine => L-Selenocystathionine. O-Phosphorylhomoserine + L-Selenocysteine <=> L-Selenocystathionine + Orthophosphate (R04944, EC 2.5.1.48). Catalysed by cystathionine gamma-synthase: metB (STMDT2_39631).
L-Selenocystathionine => Selenohomocysteine. L-Selenocystathionine + H2O <=> Selenohomocysteine + Ammonia + Pyruvate (R04941, EC 4.4.1.13). Catalysed by cysteine-S-conjugate beta-lyase: metC (STMDT2_30551).
Selenohomocysteine => L-Selenomethionine. Selenohomocysteine + 5-Methyltetrahydropteroyltri-L-glutamate <=> L-Selenomethionine + Tetrahydropteroyltri-L-glutamate (R09365, EC 2.1.1.13, 2.1.1.14). Catalysed by 5-methyltetrahydrofolate--homocysteine methyltransferase: metH (STMDT2_40371); 5-methyltetrahydropteroyltriglutamate--homocysteine methyltransferase: metE (STMDT2_38331).
L-Selenomethionine => Selenomethionyl-tRNA(Met). ATP + L-Selenomethionine + tRNA(Met) <=> AMP + Diphosphate + Selenomethionyl-tRNA(Met) (R04773, EC 6.1.1.10). Catalysed by methionyl-tRNA synthetase: metG (STMDT2_21291).
L-Selenocysteine => L-Selenocystathionine. O-Succinyl-L-homoserine + L-Selenocysteine <=> L-Selenocystathionine + Succinate (R04946, EC 2.5.1.48). Catalysed by cystathionine gamma-synthase: metB.
Selenate => Selenite. Selenite + H2O + Ferricytochrome c <=> Selenate + Ferrocytochrome c (R07229, EC 1.97.1.9). Catalysed by Tat-targeted selenate reductase subunit YnfE: dmsA1 (STMDT2_14261); Tat-targeted selenate reductase subunit YnfF: dmsA2 (STMDT2_14251).
Selenite => Hydrogen selenide. Hydrogen selenide + 3 NADP+ + 3 H2O <=> Selenite + 3 NADPH + 5 H+ (R03596, EC 1.8.1.9). Catalysed by thioredoxin reductase (NADPH): trxB (STMDT2_08951).
Methylselenic acid => Methaneselenol. 2 NADPH + 2 H+ + Methylselenic acid <=> 2 NADP+ + 2 H2O + Methaneselenol (R09372, EC 1.8.1.9). Catalysed by thioredoxin reductase (NADPH): trxB.

## Compounds on the reference map, across all species
Protein; L-Alanine; Hydrogen selenide; Dimethyl selenide; Selenophosphoric acid; L-Selenomethionine; Selenomethionyl-tRNA(Met); Selenite; Adenylyl selenate; L-Selenocysteine; Se-Methyl-L-selenocysteine; Se-Methylselenomethionine; gamma-Glutamyl-Se-methylselenocysteine; Selenate; Selenohomocysteine; L-Selenocystathionine; Methaneselenol; L-Seryl-tRNA(Sec); L-Selenocysteinyl-tRNA(Sec); O-Phosphoseryl-tRNA(Sec); Selenodiglutathione; Glutathioselenol; Trimethylselenonium; 1-Methylseleno-N-acetyl-D-galactosamine; Methylselenic acid; Methylselenopyruvate; Methylselenocysteine Se-oxide

Name of this pathway: Selenocompound metabolism - Salmonella enterica subsp. enterica serovar Typhimurium DT2
KEGG pathway senr00450
Class: Metabolism > Metabolism of other amino acids
